Lactobacillus homohiochii strain DSM 20571 (Tjmoutinho/Lactobacillus): Retinol metabolism
Organism: Fructilactobacillus fructivorans
4 reactions and 5 genes.
The model file names no subsystems; reactions are grouped by the subsystem or pathway that their identifiers have in BiGG, VMH, KEGG or MetaCyc, so a group may be only a fragment of its pathway.

1. Palmitoyl-CoA:retinol O-acyltransferase (rxn01701_c), EC 2.3.1.76
   Palmitoyl-CoA + Retinol <=> CoA + Retinol palmitate  (cytosol)
   Genes: 33961_._3_._peg_._1275

2. Acyl-CoA:retinol O-acyltransferase (rxn06160_c), EC 2.3.1.76
   Retinol + Acyl-CoA <=> CoA + H+ + Retinyl ester  (cytosol)
   Genes: 33961_._3_._peg_._1275

3. Retinol:NAD+ oxidoreductase (rxn01530_c), EC 1.1.1.1, 1.1.1.105
   NAD + Retinol <=> NADH + H+ + Retinal  (cytosol)
   Genes: 33961_._3_._peg_._1078 or 33961_._3_._peg_._503 or 33961_._3_._peg_._571 or 33961_._3_._peg_._912

4. Palmitoyl-CoA:retinol O-acyltransferase (rxn11892_c), EC 2.3.1.76
   Palmitoyl-CoA + 11-cis-Retinol <=> CoA + 11-cis-Retinyl palmitate  (cytosol)
   Genes: 33961_._3_._peg_._1275

Genes: 33961_._3_._peg_._1275, 33961_._3_._peg_._1078, 33961_._3_._peg_._503, 33961_._3_._peg_._571, 33961_._3_._peg_._912